One subsystem of META-1 (Salb-GEM), a genome-scale metabolic model of Streptomyces albus J1074: 3 reactions and 1 gene.

reaction | equation | compartment | EC | gene rule | PMID
germacradienol synthase | (2E,6E)-farnesyl diphosphate + H2O → (1E,4S,5E,7R)-germacra-1(10),5-dien-11-ol + diphosphate | system | 4.2.3.22 | AGI87686.1 | -
octalin synthase | (1E,4S,5E,7R)-germacra-1(10),5-dien-11-ol → acetone + (8S,9S,10S)-8,10-dimethyl-1-octalin | system | 4.1.99.16 | AGI87686.1 | 16787064, 17080683, 17873868
geosmin synthase | (8S,9S,10S)-8,10-dimethyl-1-octalin + H2O → (-)-geosmin | system | 4.1.99.16 | AGI87686.1 | 16787064, 17080683, 17873868

Subsystem: geosmin biosynthesis